A KEGG organism pathway
Organism: Aminobacter sp. Y103A (Prokaryotes > Bacteria > Alphaproteobacteria > Aminobacter)
Projected from a reference pathway through KEGG orthologs, so not all of it need apply to this organism.

Reactions:
- 3-Methyl-cis,cis-hexadienedioate => 4-Methylmuconolactone. 4-Methylmuconolactone <=> 3-Methyl-cis,cis-hexadienedioate (R05300, EC 5.5.1.1). Catalysed by muconate cycloisomerase: Amn_pa01230.
- 3-Methyl-cis,cis-hexadienedioate <=> 3-Methylmuconolactone (R09229, EC 5.5.1.1). Catalysed by muconate cycloisomerase: Amn_pa01230.
- 3-Chloro-2-methyldienelactone => 3-Chloro-2-methylmaleylacetate. 3-Chloro-2-methyldienelactone + H2O <=> 3-Chloro-2-methylmaleylacetate (R09220, EC 3.1.1.45). Catalysed by carboxymethylenebutenolidase: Amn_34070, Amn_35990.
- 2-Chloro-5-methyl-cis-dienelactone => 2-Chloro-5-methylmaleylacetate. 2-Chloro-5-methyl-cis-dienelactone + H2O <=> 2-Chloro-5-methylmaleylacetate (R09222, EC 3.1.1.45). Catalysed by carboxymethylenebutenolidase: Amn_34070, Amn_35990.

Name of this pathway: Toluene degradation - Aminobacter sp. Y103A
KEGG pathway amis00623
Class: Metabolism > Xenobiotics biodegradation and metabolism
